Glutathione metabolism in Acinetobacter baumannii NIPH 146
Subsystem of AGORA2 Acinetobacter baumannii NIPH 146, a genome-scale metabolic model of Acinetobacter baumannii NIPH 146, version 2.01. It holds 7 reactions and 11 genes.

1. (5-Glutamyl)-peptide:amino-acid 5-glutamyltransferase, EC 2.3.2.2
   L-3-Cyanoalanine + L-glutamate + H+ ⇌ gamma-Glutamyl-beta-cyanoalanine + H2O  (cytosol)
   Genes: F979_RS11025

2. (5-Glutamyl)-peptide:amino-acid 5-glutamyltransferase, EC 2.3.2.2
   L-3-Cyanoalanine + L-glutamate + 2 H+ → gamma-Glutamyl-3-aminopropiononitrile + CO2 + H2O  (cytosol)
   Genes: F979_RS11025

3. Alanyl Aminopeptidase (Cys-Gly), EC 3.4.11.1, 3.4.11.2, 3.4.11.23, 3.4.13.-, 3.4.13.18
   L-cysteinylglycine + H2O → L-cysteine + Glycine  (cytosol)
   Genes: (F979_RS17130 or F979_RS19595) or F979_RS07990 or (F979_RS19745 or F979_RS17980) or F979_RS18980

4. Gamma-Glutamylcysteine Synthetase, EC 6.3.2.2
   ATP + L-cysteine + L-glutamate → ADP + gamma-L-Glutamyl-L-cysteine + H+ + phosphate  (cytosol)
   Genes: F979_RS06100

5. Glutathione Synthetase, EC 6.3.2.3
   ATP + gamma-L-Glutamyl-L-cysteine + Glycine → ADP + Reduced glutathione + H+ + phosphate  (cytosol)
   Genes: F979_RS05920

6. Glutathione Peroxidase, EC 1.11.1.9
   2 Reduced glutathione + Hydrogen peroxide → Oxidized glutathione + 2 H2O  (cytosol)
   Genes: F979_RS07515 or F979_RS14405

7. Gamma-glutamyltransferase, EC 2.3.2.2
   L-cysteinylglycine + L-glutamate → Reduced glutathione + H2O  (cytosol)
   Genes: F979_RS11025